One subsystem of Path2Models BMID000000140644, a genome-scale metabolic model of Alcanivorax borkumensis (strain SK2 / ATCC 700651 / DSM 11573): 3 reactions and 6 genes.
The model assigns no subsystems; reactions are grouped by the KEGG pathway of their KEGG reaction, so a group may be only a fragment of its pathway. Arrows are two-way because the pipeline did not curate directions.

- H2O + NADP(+) + 2,5-dioxopentanoate <=> 2 H(+) + 2-oxoglutarate + NADPH in the intracellular. 2,5-dioxopentanoate:NADP+ 5-oxidoreductase (EC 1.2.1.-, 1.2.1.26, 1.2.1.3), encoded by ABO_0962 or ABO_2709. KEGG R00264.
- H2O + UDP-D-glucose(2-) + 2 NAD(+) <=> 3 H(+) + 2 NADH(2-) + UDP-alpha-D-glucuronate(3-) in the intracellular. UDP-glucose:NAD+ 6-oxidoreductase (EC 1.1.1.22), encoded by ABO_0932 or ABO_0935 or MetaCyc_GHRI_956_MONOMER or MetaCyc_GHRI_959_MONOMER. KEGG R00286.
- 3 H(+) + NADH(2-) + D-glucarate <=> D-glucurono-6,3-lactone + 2 H2O + NAD(+) in the intracellular. D-Glucuronolactone:NAD+ oxidoreductase (EC 1.2.1.3), encoded by ABO_0962 or ABO_2709. KEGG R02957.

Subsystem: Ascorbate and aldarate metabolism